Cardiolipin Biosynthesis CL(a-13:0/i-18:0/i-21:0/i-20:0) (SMP0047473, PW048379)

Organism: Homo sapiens
Category: Disease

Reactions and transport
1. NADH + Dihydroxyacetone phosphate + Hydrogen Ion => NAD + Glycerol 3-phosphate; catalyst: Glycerol-3-phosphate dehydrogenase [NAD(+)], cytoplasmic (GPD1)
2. Anteisotridecanoyl-CoA + Glycerol 3-phosphate => Coenzyme A + LPA(a-13:0/0:0); catalyst: Glycerol-3-phosphate acyltransferase 1, mitochondrial (GPAM)
3. Isooctadecanoyl-CoA + LPA(a-13:0/0:0) => Coenzyme A + PA(a-13:0/i-18:0); catalyst: 1-acyl-sn-glycerol-3-phosphate acyltransferase epsilon (AGPAT5)
4. Cytidine triphosphate + PA(a-13:0/i-18:0) => CDP-DG(a-13:0/i-18:0) + Pyrophosphate; catalyst: Phosphatidate cytidylyltransferase 2 (CDS2); EC 2.7.7.41
5. CDP-DG(a-13:0/i-18:0) + Glycerol 3-phosphate => Cytidine monophosphate + PGP(a-13:0/i-18:0); catalyst: CDP-diacylglycerol--glycerol-3-phosphate 3-phosphatidyltransferase, mitochondrial (PGS1); EC 2.7.8.5
6. Water + PGP(a-13:0/i-18:0) => PG(a-13:0/i-18:0) + Phosphate; catalyst: Phosphatidylglycerophosphatase and protein-tyrosine phosphatase 1 (PTPMT1)
7. PG(a-13:0/i-18:0) + CDP-DG(i-21:0/i-20:0) => Cytidine monophosphate + CL(a-13:0/i-18:0/i-21:0/i-20:0); catalyst: Cardiolipin synthase (CRLS1)

Linked pathways
Glycolysis via Dihydroxyacetone phosphate

Proteins
Phosphatidate cytidylyltransferase 2 (CDS2, O95674); Cardiolipin synthase (CRLS1, Q9UJA2); CDP-diacylglycerol--glycerol-3-phosphate 3-phosphatidyltransferase, mitochondrial (PGS1, Q32NB8); Glycerol-3-phosphate acyltransferase 1, mitochondrial (GPAM, Q9HCL2); Glycerol-3-phosphate dehydrogenase [NAD(+)], cytoplasmic (GPD1, P21695); Phosphatidylglycerophosphatase and protein-tyrosine phosphatase 1 (PTPMT1, Q8WUK0); 1-acyl-sn-glycerol-3-phosphate acyltransferase epsilon (AGPAT5, Q9NUQ2)

Metabolites
Anteisotridecanoyl-CoA; CDP-DG(a-13:0/i-18:0); CDP-DG(i-21:0/i-20:0); CL(a-13:0/i-18:0/i-21:0/i-20:0); Coenzyme A; Cytidine monophosphate; Cytidine triphosphate; Dihydroxyacetone phosphate; Glycerol 3-phosphate; Hydrogen Ion; Isooctadecanoyl-CoA; LPA(a-13:0/0:0); NAD; NADH; PA(a-13:0/i-18:0); PG(a-13:0/i-18:0); PGP(a-13:0/i-18:0); Phosphate; Pyrophosphate; Water

Summary
Cardiolipin (CL) is an important component of the inner mitochondrial membrane where it constitutes about 20% of the total lipid composition. It is essential for the optimal function of numerous enzymes that are involved in mitochondrial energy metabolism. (Wikipedia) Cardiolipin biosynthesis occurs mainly in the mitochondria, but there also exists an alternative synthesis route for CDP-diacylglycerol that takes place in the endoplasmic reticulum. This second route may supplement this pathway. All membrane-localized enzymes are coloured dark green in the image. First, dihydroxyacetone phosphate (or glycerone phosphate) from glycolysis is used by the cytosolic enzyme glycerol-3-phosphate dehydrogenase [NAD(+)] to synthesize sn-glycerol 3-phosphate. Second, the mitochondrial outer membrane enzyme glycerol-3-phosphate acyltransferase esterifies an acyl-group to the sn-1 position of sn-glycerol 3-phosphate to form 1-acyl-sn-glycerol 3-phosphate (lysophosphatidic acid or LPA). Third, the enzyme 1-acyl-sn-glycerol-3-phosphate acyltransferase converts LPA into phosphatidic acid (PA or 1,2-diacyl-sn-glycerol 3-phosphate) by esterifying an acyl-group to the sn-2 position of the glycerol backbone. PA is then transferred to the inner mitochondrial membrane to continue cardiolipin synthesis. Fourth, magnesium-dependent phosphatidate cytidylyltransferase catalyzes the conversion of PA into CDP-diacylglycerol. Fifth, CDP-diacylglycerol--glycerol-3-phosphate 3-phosphatidyltransferase synthesizes phosphatidylglycerophosphate (PGP). Sixth, phosphatidylglycerophosphatase and protein-tyrosine phosphatase dephosphorylates PGP to form phosphatidylglycerol (PG). Last, cardiolipin synthase catalyzes the synthesis of cardiolipin by transferring a phosphatidyl group from a second CDP-diacylglycerol to PG. It requires a divalent metal cation cofactor. Newly synthesized cardiolipins undergo remodeling, a process carried out by the enzyme tafazzin. A mutated tafazzin gene disrupts this post-synthetic remodeling and causes Barth syndrome (BTHS), an X-linked human disease (PMID: 16973164). BTHS patients seem to lack acyl specificity and consequently, many potential cardiolipin species can exist (PMID: 16226238).

References
PMID 16678169, PMID 21173190, PMID 22409430, PMID 18238778, PMID 16460752, PMID 24549054, PMID 7772607, PMID 14702039, PMID 17974005